Result_S_aureus_iSB619 (ankueken/SCC): Histidine Metabolism
Organism: Staphylococcus aureus subsp. aureus N315
3 reactions and 2 genes.

reaction | equation | compartment | EC | gene rule | PMID
histidinol-phosphatase | H2O + L-Histidinol phosphate => L-Histidinol + Phosphate | cytosol | 3.1.3.15 | - | -
histidinol dehydrogenase | H2O + L-Histidinol + 2 NAD+ => 3 H+ + L-Histidine + 2 NADH | cytosol | 1.1.1.23 | SA2470 | -
phosphoribosyl-ATP pyrophosphatase | H2O + 1-(5-Phosphoribosyl)-ATP => H+ + Diphosphate + 1-(5-Phosphoribosyl)-AMP | cytosol | 3.6.1.31 | SA2464 | -

Genes: SA2470, SA2464